A KEGG organism pathway
Organism: Bacillus haikouensis (Prokaryotes > Bacteria > Bacilli > Bacillus) (part 1 of 2)
Derived from the reference map by orthology, which does not show that the pathway is active here.

[Reaction sequence 1]
Step 1: GTP => 2,5-Diamino-6-(5-phospho-D-ribosylamino)pyrimidin-4(3H)-one. GTP + 4 H2O <=> Formate + 2,5-Diamino-6-(5-phospho-D-ribosylamino)pyrimidin-4(3H)-one + 2 Orthophosphate (R00425, EC 3.5.4.25). Catalysed by 3,4-dihydroxy 2-butanone 4-phosphate synthase / GTP cyclohydrolase II: KJK41_13535.
Step 2: 2,5-Diamino-6-(5-phospho-D-ribosylamino)pyrimidin-4(3H)-one => 5-Amino-6-(5'-phosphoribosylamino)uracil. 2,5-Diamino-6-(5-phospho-D-ribosylamino)pyrimidin-4(3H)-one + H2O <=> 5-Amino-6-(5'-phosphoribosylamino)uracil + Ammonia (R03459, EC 3.5.4.26). Catalysed by diaminohydroxyphosphoribosylaminopyrimidine deaminase / 5-amino-6-(5-phosphoribosylamino)uracil reductase: ribD (KJK41_13545).
Step 3: 5-Amino-6-(5'-phosphoribosylamino)uracil => 5-Amino-6-(5'-phospho-D-ribitylamino)uracil. 5-Amino-6-(5'-phospho-D-ribitylamino)uracil + NADP+ <=> 5-Amino-6-(5'-phosphoribosylamino)uracil + NADPH + H+ (R03458, EC 1.1.1.193). Catalysed by diaminohydroxyphosphoribosylaminopyrimidine deaminase / 5-amino-6-(5-phosphoribosylamino)uracil reductase: ribD.
Step 4: 5-Amino-6-(5'-phospho-D-ribitylamino)uracil => 5-Amino-6-(1-D-ribitylamino)uracil. 5-Amino-6-(5'-phospho-D-ribitylamino)uracil + H2O <=> 5-Amino-6-(1-D-ribitylamino)uracil + Orthophosphate (R07280, EC 3.1.3.104). Catalysed by 5-amino-6-(5-phospho-D-ribitylamino)uracil phosphatase: KJK41_06260, KJK41_07550.
Step 5: New starting compound: D-Ribulose 5-phosphate => L-3,4-Dihydroxybutan-2-one 4-phosphate. D-Ribulose 5-phosphate <=> L-3,4-Dihydroxybutan-2-one 4-phosphate + Formate (R07281, EC 4.1.99.12). Catalysed by 3,4-dihydroxy 2-butanone 4-phosphate synthase / GTP cyclohydrolase II: KJK41_13535.
Step 6: 5-Amino-6-(1-D-ribitylamino)uracil + L-3,4-Dihydroxybutan-2-one 4-phosphate => 6,7-Dimethyl-8-(D-ribityl)lumazine. 5-Amino-6-(1-D-ribitylamino)uracil + L-3,4-Dihydroxybutan-2-one 4-phosphate <=> 6,7-Dimethyl-8-(D-ribityl)lumazine + 2 H2O + Orthophosphate (R04457, EC 2.5.1.78). Catalysed by 6,7-dimethyl-8-ribityllumazine synthase: ribE (KJK41_13530).
Step 7: 6,7-Dimethyl-8-(D-ribityl)lumazine => Riboflavin. 2 6,7-Dimethyl-8-(D-ribityl)lumazine <=> Riboflavin + 5-Amino-6-(1-D-ribitylamino)uracil (R00066, EC 2.5.1.9). Catalysed by riboflavin synthase: ribE (KJK41_13540).
Step 8: Riboflavin => FMN. ATP + Riboflavin <=> ADP + FMN (R00549, EC 2.7.1.26). Catalysed by riboflavin kinase / FMN adenylyltransferase: ribF (KJK41_09445).
Step 9: FMN => FAD. ATP + FMN <=> Diphosphate + FAD (R00161, EC 2.7.7.2). Catalysed by riboflavin kinase / FMN adenylyltransferase: ribF.

[Reaction sequence 2]
Step 1: Chorismate <=> Isochorismate (R01717, EC 5.4.4.2). Catalysed by menaquinone-specific isochorismate synthase: KJK41_17445.
Step 2: Isochorismate => 2-Succinyl-5-enolpyruvyl-6-hydroxy-3-cyclohexene-1-carboxylate. Isochorismate + 2-Oxoglutarate <=> 2-Succinyl-5-enolpyruvyl-6-hydroxy-3-cyclohexene-1-carboxylate + CO2 (R08165, EC 2.2.1.9). Catalysed by 2-succinyl-5-enolpyruvyl-6-hydroxy-3-cyclohexene-1-carboxylate synthase: menD (KJK41_17440).
Step 3: 2-Succinyl-5-enolpyruvyl-6-hydroxy-3-cyclohexene-1-carboxylate => (1R,6R)-6-Hydroxy-2-succinylcyclohexa-2,4-diene-1-carboxylate. 2-Succinyl-5-enolpyruvyl-6-hydroxy-3-cyclohexene-1-carboxylate <=> (1R,6R)-6-Hydroxy-2-succinylcyclohexa-2,4-diene-1-carboxylate + Pyruvate (R08166, EC 4.2.99.20). Catalysed by 2-succinyl-6-hydroxy-2,4-cyclohexadiene-1-carboxylate synthase: menH (KJK41_17435).
Step 4: (1R,6R)-6-Hydroxy-2-succinylcyclohexa-2,4-diene-1-carboxylate => 2-Succinylbenzoate. 2-Succinylbenzoate + H2O <=> (1R,6R)-6-Hydroxy-2-succinylcyclohexa-2,4-diene-1-carboxylate (R04031, EC 4.2.1.113). Catalysed by o-succinylbenzoate synthase: menC (KJK41_17420).
Step 5: 2-Succinylbenzoate => 2-Succinylbenzoyl-CoA. ATP + 2-Succinylbenzoate + CoA <=> AMP + Diphosphate + 2-Succinylbenzoyl-CoA (R04030, EC 6.2.1.26). Catalysed by o-succinylbenzoate---CoA ligase: KJK41_17425.
Step 6: 2-Succinylbenzoyl-CoA => 1,4-Dihydroxy-2-naphthoyl-CoA. 2-Succinylbenzoyl-CoA <=> 1,4-Dihydroxy-2-naphthoyl-CoA + H2O (R07263, EC 4.1.3.36). Catalysed by naphthoate synthase: menB (KJK41_17430).
Step 7: 1,4-Dihydroxy-2-naphthoyl-CoA => 1,4-Dihydroxy-2-naphthoate. 1,4-Dihydroxy-2-naphthoyl-CoA + H2O <=> 1,4-Dihydroxy-2-naphthoate + CoA (R07262, EC 3.1.2.28). Catalysed by 1,4-dihydroxy-2-naphthoyl-CoA hydrolase: KJK41_17965.
Step 8: 1,4-Dihydroxy-2-naphthoate + all-trans-Polyprenyl diphosphate => Demethylmenaquinol. all-trans-Polyprenyl diphosphate + 1,4-Dihydroxy-2-naphthoate <=> Demethylmenaquinol + Diphosphate + CO2 (R10757, EC 2.5.1.74). Catalysed by 1,4-dihydroxy-2-naphthoate polyprenyltransferase: KJK41_17450.
Step 9: Demethylmenaquinol => Menaquinol. Demethylmenaquinol + S-Adenosyl-L-methionine <=> Menaquinol + S-Adenosyl-L-homocysteine (R09736, EC 2.1.1.163). Catalysed by demethylmenaquinone methyltransferase / 2-methoxy-6-polyprenyl-1,4-benzoquinol methylase: KJK41_14310.

[Reaction sequence 3]
Step 1: L-Glutamyl-tRNA(Glu) => (S)-4-Amino-5-oxopentanoate. L-Glutamyl-tRNA(Glu) + NADPH + H+ <=> (S)-4-Amino-5-oxopentanoate + tRNA(Glu) + NADP+ (R04109, EC 1.2.1.70). Catalysed by glutamyl-tRNA reductase: hemA (KJK41_16350).
Step 2: (S)-4-Amino-5-oxopentanoate => 5-Aminolevulinate. 5-Aminolevulinate <=> (S)-4-Amino-5-oxopentanoate (R02272, EC 5.4.3.8). Catalysed by glutamate-1-semialdehyde 2,1-aminomutase: KJK41_06410, hemL (KJK41_16325).
Step 3: 5-Aminolevulinate => Porphobilinogen. 2 5-Aminolevulinate <=> Porphobilinogen + 2 H2O (R00036, EC 4.2.1.24). Catalysed by porphobilinogen synthase: hemB (KJK41_16330).
Step 4: Porphobilinogen => Hydroxymethylbilane. 4 Porphobilinogen + H2O <=> Hydroxymethylbilane + 4 Ammonia (R00084, EC 2.5.1.61). Catalysed by hydroxymethylbilane synthase: hemC (KJK41_16340).
Step 5: Hydroxymethylbilane => Uroporphyrinogen III. Hydroxymethylbilane <=> Uroporphyrinogen III + H2O (R03165, EC 4.2.1.75). Catalysed by uroporphyrinogen-III synthase: KJK41_16335.
Step 6: Uroporphyrinogen III => Coproporphyrinogen III. Uroporphyrinogen III <=> Coproporphyrinogen III + 4 CO2 (R03197, EC 4.1.1.37). Catalysed by uroporphyrinogen decarboxylase: hemE (KJK41_07190).
Step 7: Coproporphyrinogen III => Coproporphyrin III. Coproporphyrinogen III + 3 Oxygen <=> Coproporphyrin III + 3 Hydrogen peroxide (R04178, EC 1.3.3.15). Catalysed by protoporphyrinogen/coproporphyrinogen III oxidase: hemY (KJK41_07200), KJK41_10480.
Step 8: Coproporphyrin III => Fe-coproporphyrin III. Fe-coproporphyrin III + 2 H+ <=> Coproporphyrin III + Fe2+ (R11329, EC 4.99.1.9). Catalysed by protoporphyrin/coproporphyrin ferrochelatase: hemH (KJK41_07195).
Step 9: Fe-coproporphyrin III => Heme. Fe-coproporphyrin III + 2 Hydrogen peroxide <=> Heme + 2 CO2 + 4 H2O (R11522, EC 1.3.98.5). Catalysed by hydrogen peroxide-dependent heme synthase: KJK41_21125.

[Reaction sequence 4 (genes listed for only part of it)]
Step 1: GTP => Formamidopyrimidine nucleoside triphosphate. GTP + H2O <=> Formamidopyrimidine nucleoside triphosphate (R00428, EC 3.5.4.16). Catalysed by GTP cyclohydrolase IA: folE (KJK41_14325).
Step 2: Formamidopyrimidine nucleoside triphosphate => 2,5-Diaminopyrimidine nucleoside triphosphate. Formamidopyrimidine nucleoside triphosphate + H2O <=> 2,5-Diaminopyrimidine nucleoside triphosphate + Formate (R05046, EC 3.5.4.16). Catalysed by GTP cyclohydrolase IA: folE.
Step 3: 2,5-Diaminopyrimidine nucleoside triphosphate <=> 2,5-Diamino-6-(5'-triphosphoryl-3',4'-trihydroxy-2'-oxopentyl)-amino-4-oxopyrimidine (R05048, EC 3.5.4.16). Catalysed by GTP cyclohydrolase IA: folE.
Step 4: 2,5-Diamino-6-(5'-triphosphoryl-3',4'-trihydroxy-2'-oxopentyl)-amino-4-oxopyrimidine => 7,8-Dihydroneopterin 3'-triphosphate. 7,8-Dihydroneopterin 3'-triphosphate + H2O <=> 2,5-Diamino-6-(5'-triphosphoryl-3',4'-trihydroxy-2'-oxopentyl)-amino-4-oxopyrimidine (R04639, EC 3.5.4.16). Catalysed by GTP cyclohydrolase IA: folE.
Step 5: 7,8-Dihydroneopterin 3'-triphosphate => Dihydroneopterin phosphate. Reaction R04638. No gene is listed for this step.
Step 6: Dihydroneopterin phosphate => 7,8-Dihydroneopterin. Reaction R04621. No gene is listed for this step.
* Alternative to steps 5-6: 7,8-Dihydroneopterin 3'-triphosphate => 7,8-Dihydroneopterin. 7,8-Dihydroneopterin 3'-triphosphate + 3 H2O <=> 7,8-Dihydroneopterin + 3 Orthophosphate (R04620, EC 3.1.3.1). Catalysed by alkaline phosphatase: KJK41_18405, KJK41_20615; alkaline phosphatase D: KJK41_03920.
Step 7: 7,8-Dihydroneopterin => 6-(Hydroxymethyl)-7,8-dihydropterin. 7,8-Dihydroneopterin <=> Glycolaldehyde + 6-(Hydroxymethyl)-7,8-dihydropterin (R03504, EC 4.1.2.25). Catalysed by 7,8-dihydroneopterin aldolase/epimerase/oxygenase: folB (KJK41_00480).
Step 8: 6-(Hydroxymethyl)-7,8-dihydropterin => 6-Hydroxymethyl-7,8-dihydropterin diphosphate. ATP + 6-(Hydroxymethyl)-7,8-dihydropterin <=> AMP + 6-Hydroxymethyl-7,8-dihydropterin diphosphate (R03503, EC 2.7.6.3). Catalysed by 2-amino-4-hydroxy-6-hydroxymethyldihydropteridine diphosphokinase: folK (KJK41_00485).
Step 9: From the product of step 7: 6-(Hydroxymethyl)-7,8-dihydropterin => Dihydropteroate. 6-(Hydroxymethyl)-7,8-dihydropterin + 4-Aminobenzoate <=> Dihydropteroate + H2O (R03066, EC 2.5.1.15). Catalysed by dihydropteroate synthase: folP (KJK41_00475).
Step 10: From the product of step 8: 6-Hydroxymethyl-7,8-dihydropterin diphosphate => Dihydropteroate. 6-Hydroxymethyl-7,8-dihydropterin diphosphate + 4-Aminobenzoate <=> Diphosphate + Dihydropteroate (R03067, EC 2.5.1.15). Catalysed by dihydropteroate synthase: folP.
Step 11: Dihydropteroate => Dihydrofolate. ATP + Dihydropteroate + L-Glutamate <=> ADP + Orthophosphate + Dihydrofolate (R02237, EC 6.3.2.12, 6.3.2.17). Catalysed by dihydrofolate synthase / folylpolyglutamate synthase: KJK41_16300.
Step 12: Dihydrofolate <=> Tetrahydrofolate. Tetrahydrofolate + NAD+ <=> Dihydrofolate + NADH + H+ (R00936, EC 1.5.1.3). Catalysed by dihydrofolate reductase: KJK41_13830. Alternatively: Tetrahydrofolate + NADP+ <=> Dihydrofolate + NADPH + H+ (R00939, EC 1.5.1.3). Catalysed by dihydrofolate reductase: KJK41_13830.

[Reaction sequence 5]
Step 1: UMP <=> UDP. ATP + UMP <=> ADP + UDP (R00158, EC 2.7.4.22). Catalysed by uridylate kinase: pyrH (KJK41_09365).
Step 2: UDP <=> UTP. ATP + UDP <=> ADP + UTP (R00156, EC 2.7.4.6). Catalysed by nucleoside-diphosphate kinase: ndk (KJK41_14300).
Step 3: UTP => CTP. ATP + UTP + Ammonia <=> ADP + Orthophosphate + CTP (R00571, EC 6.3.4.2). Catalysed by CTP synthase: KJK41_20950. Alternatively: ATP + UTP + L-Glutamine + H2O <=> ADP + Orthophosphate + CTP + L-Glutamate (R00573, EC 6.3.4.2). Catalysed by CTP synthase: KJK41_20950.
Step 4: CTP <=> CDP. ATP + CDP <=> ADP + CTP (R00570, EC 2.7.4.6). Catalysed by nucleoside-diphosphate kinase: ndk.

[Reaction sequence 6]
Step 1: L-Aspartate => Iminoaspartate. L-Aspartate + Oxygen <=> Iminoaspartate + Hydrogen peroxide (R00481, EC 1.4.3.16). Catalysed by L-aspartate oxidase: nadB (KJK41_16140).
Step 2: Iminoaspartate => Quinolinate. Quinolinate + 2 H2O + Orthophosphate <=> Iminoaspartate + Glycerone phosphate (R04292, EC 2.5.1.72). Catalysed by quinolinate synthase: nadA (KJK41_16130).
Step 3: Quinolinate => Nicotinate D-ribonucleotide. Nicotinate D-ribonucleotide + Diphosphate + CO2 <=> Quinolinate + 5-Phospho-alpha-D-ribose 1-diphosphate (R03348, EC 2.4.2.19). Catalysed by nicotinate-nucleotide pyrophosphorylase (carboxylating): nadC (KJK41_16135).
Step 4: Nicotinate D-ribonucleotide => Deamino-NAD+. ATP + Nicotinate D-ribonucleotide <=> Diphosphate + Deamino-NAD+ (R03005, EC 2.7.7.18). Catalysed by nicotinate-nucleotide adenylyltransferase: KJK41_15720.
Step 5: Deamino-NAD+ => NAD+. ATP + Deamino-NAD+ + Ammonia <=> AMP + Diphosphate + NAD+ (R00189, EC 6.3.1.5). Catalysed by NAD+ synthase: nadE (KJK41_01655).

[Reaction sequence 7]
Step 1: L-Valine <=> 3-Methyl-2-oxobutanoic acid. L-Valine + 2-Oxoglutarate <=> 3-Methyl-2-oxobutanoic acid + L-Glutamate (R01214, EC 2.6.1.42). Catalysed by branched-chain amino acid aminotransferase: ilvE (KJK41_02350).
Step 2: 3-Methyl-2-oxobutanoic acid => 2-Dehydropantoate. 5,10-Methylenetetrahydrofolate + 3-Methyl-2-oxobutanoic acid + H2O <=> Tetrahydrofolate + 2-Dehydropantoate (R01226, EC 2.1.2.11). Catalysed by 3-methyl-2-oxobutanoate hydroxymethyltransferase: panB (KJK41_14170).
Step 3: 2-Dehydropantoate => (R)-Pantoate. (R)-Pantoate + NADP+ <=> 2-Dehydropantoate + NADPH + H+ (R02472, EC 1.1.1.169). Catalysed by 2-dehydropantoate 2-reductase: KJK41_08715.
Step 4: New starting compound: L-Aspartate => beta-Alanine. L-Aspartate <=> beta-Alanine + CO2 (R00489, EC 4.1.1.11). Catalysed by aspartate 1-decarboxylase: panD (KJK41_14160).
Step 5: (R)-Pantoate + beta-Alanine => Pantothenate. ATP + (R)-Pantoate + beta-Alanine <=> AMP + Diphosphate + Pantothenate (R02473, EC 6.3.2.1). Catalysed by pantoate--beta-alanine ligase: panC (KJK41_14165).

[Reaction sequence 8]
Step 1: Pantothenate => D-4'-Phosphopantothenate. ATP + Pantothenate <=> ADP + D-4'-Phosphopantothenate (R03018, EC 2.7.1.33). Catalysed by type III pantothenate kinase: KJK41_00440; type II pantothenate kinase: coaW (KJK41_10120).
Step 2: D-4'-Phosphopantothenate => (R)-4'-Phosphopantothenoyl-L-cysteine. CTP + D-4'-Phosphopantothenate + L-Cysteine <=> CMP + Diphosphate + (R)-4'-Phosphopantothenoyl-L-cysteine (R04231, EC 6.3.2.5). Catalysed by phosphopantothenoylcysteine decarboxylase / phosphopantothenate---cysteine ligase: coaBC (KJK41_08960).
Step 3: (R)-4'-Phosphopantothenoyl-L-cysteine => Pantetheine 4'-phosphate. (R)-4'-Phosphopantothenoyl-L-cysteine <=> Pantetheine 4'-phosphate + CO2 (R03269, EC 4.1.1.36). Catalysed by phosphopantothenoylcysteine decarboxylase / phosphopantothenate---cysteine ligase: coaBC.
Step 4: Pantetheine 4'-phosphate => Dephospho-CoA. ATP + Pantetheine 4'-phosphate <=> Diphosphate + Dephospho-CoA (R03035, EC 2.7.7.3). Catalysed by pantetheine-phosphate adenylyltransferase: coaD (KJK41_08650).
Step 5: Dephospho-CoA => CoA. ATP + Dephospho-CoA <=> ADP + CoA (R00130, EC 2.7.1.24). Catalysed by dephospho-CoA kinase: coaE (KJK41_16700).

[Reaction sequence 9]
Step 1: GTP => (8S)-3',8-Cyclo-7,8-dihydroguanosine 5'-triphosphate. GTP + S-Adenosyl-L-methionine + Reduced acceptor <=> (8S)-3',8-Cyclo-7,8-dihydroguanosine 5'-triphosphate + 5'-Deoxyadenosine + L-Methionine + Acceptor (R09394, EC 4.1.99.22). Catalysed by GTP 3',8-cyclase: moaA (KJK41_05775).
Step 2: (8S)-3',8-Cyclo-7,8-dihydroguanosine 5'-triphosphate => Precursor Z. (8S)-3',8-Cyclo-7,8-dihydroguanosine 5'-triphosphate + H2O <=> Precursor Z + Diphosphate (R11372, EC 4.6.1.17). Catalysed by cyclic pyranopterin monophosphate synthase: moaC (KJK41_05745).
Step 3: Precursor Z => Molybdopterin. Precursor Z + 2 Thiocarboxy-[sulfur-carrier protein] <=> Molybdopterin + 2 Sulfur-carrier protein (R09395, EC 2.8.1.12). Catalysed by molybdopterin synthase catalytic subunit: KJK41_05715.
Step 4: Molybdopterin => Adenylated molybdopterin. ATP + Molybdopterin <=> Diphosphate + Adenylated molybdopterin (R09726, EC 2.7.7.75). Catalysed by molybdopterin adenylyltransferase: KJK41_05730.
Step 5: Adenylated molybdopterin => Molybdoenzyme molybdenum cofactor. Adenylated molybdopterin + Molybdate <=> Molybdoenzyme molybdenum cofactor + AMP + H2O (R09735, EC 2.10.1.1). Catalysed by molybdopterin molybdotransferase: KJK41_05710.

[Reaction sequence 10]
Step 1: IMP => N6-(1,2-Dicarboxyethyl)-AMP. GTP + IMP + L-Aspartate <=> GDP + Orthophosphate + N6-(1,2-Dicarboxyethyl)-AMP (R01135, EC 6.3.4.4). Catalysed by adenylosuccinate synthase: KJK41_21850.
Step 2: N6-(1,2-Dicarboxyethyl)-AMP => AMP. N6-(1,2-Dicarboxyethyl)-AMP <=> Fumarate + AMP (R01083, EC 4.3.2.2). Catalysed by adenylosuccinate lyase: purB (KJK41_01740).
Step 3: AMP => ADP. ATP + AMP <=> 2 ADP (R00127, EC 2.7.4.3). Catalysed by adenylate kinase: KJK41_00840.
Step 4: ADP => ATP. ATP + NDP <=> ADP + Nucleoside triphosphate (R00331, EC 2.7.4.6). Catalysed by nucleoside-diphosphate kinase: ndk.

[Reaction sequence 11]
Step 1: Tetrahydrofolate => 5,10-Methylenetetrahydrofolate. 5,10-Methylenetetrahydrofolate + Glycine + H2O <=> Tetrahydrofolate + L-Serine (R00945, EC 2.1.2.1). Catalysed by glycine hydroxymethyltransferase: KJK41_20845.
Step 2: 5,10-Methylenetetrahydrofolate <=> 5,10-Methenyltetrahydrofolate. 5,10-Methylenetetrahydrofolate + NADP+ <=> 5,10-Methenyltetrahydrofolate + NADPH (R01220, EC 1.5.1.5). Catalysed by methylenetetrahydrofolate dehydrogenase (NADP+) / methenyltetrahydrofolate cyclohydrolase: folD (KJK41_14995), KJK41_21325.
Step 3: 5,10-Methenyltetrahydrofolate <=> 10-Formyltetrahydrofolate. 5,10-Methenyltetrahydrofolate + H2O <=> 10-Formyltetrahydrofolate + H+ (R01655, EC 3.5.4.9). Catalysed by methylenetetrahydrofolate dehydrogenase (NADP+) / methenyltetrahydrofolate cyclohydrolase: folD, KJK41_21325.
Step 4: 10-Formyltetrahydrofolate => Tetrahydrofolate. Tetrahydrofolate + Formate + ATP <=> ADP + Orthophosphate + 10-Formyltetrahydrofolate (R00943, EC 6.3.4.3). Catalysed by formate--tetrahydrofolate ligase: KJK41_13885.

[Reaction sequence 12]
Step 1: Octanoyl-[acp] => [Glycine cleavage system H]-N6-octanoyl-L-lysine. Octanoyl-[acp] + Glycine cleavage system H <=> [Glycine cleavage system H]-N6-octanoyl-L-lysine + Acyl-carrier protein (R12428, EC 2.3.1.181). Catalysed by lipoyl(octanoyl) transferase: KJK41_15110.
Step 2: [Glycine cleavage system H]-N6-octanoyl-L-lysine => Dihydrolipoylprotein. [Glycine cleavage system H]-N6-octanoyl-L-lysine + [Fe-S] cluster scaffold protein carrying a [4Fe-4S]2+ cluster + 2 S-Adenosyl-L-methionine + 2 Reduced [2Fe-2S] ferredoxin + 8 H+ <=> Dihydrolipoylprotein + [Fe-S] cluster scaffold protein + 2 Hydrogen sulfide + 4 Fe2+ + 2 L-Methionine + 2 5'-Deoxyadenosine + 2 Oxidized [2Fe-2S] ferredoxin (R12424, EC 2.8.1.8). Catalysed by lipoyl synthase: lipA (KJK41_18140).
Step 3: Dihydrolipoylprotein => Enzyme N6-(dihydrolipoyl)lysine. Dihydrolipoylprotein + Lipoyl-carrier protein E2 <=> Glycine cleavage system H + Enzyme N6-(dihydrolipoyl)lysine (R12432, EC 2.3.1.204). Catalysed by lipoyl-[GcvH]:protein N-lipoyltransferase: KJK41_21115.

[Reaction sequence 13]
Step 1: L-Glutamate => L-Glutamyl-tRNA(Glu). tRNA(Glu) + L-Glutamate + ATP <=> L-Glutamyl-tRNA(Glu) + Diphosphate + AMP (R05578, EC 6.1.1.24). Catalysed by nondiscriminating glutamyl-tRNA synthetase: KJK41_00620.
Step 2: L-Glutamyl-tRNA(Glu) => (S)-4-Amino-5-oxopentanoate. Reaction R04109 (hemA), as in step 1 of reaction sequence 3.
Step 3: (S)-4-Amino-5-oxopentanoate => 5-Aminolevulinate. Reaction R02272 (KJK41_06410, hemL), as in step 2 of reaction sequence 3.
Step 4: 5-Aminolevulinate => Porphobilinogen. Reaction R00036 (hemB), as in step 3 of reaction sequence 3.
Step 5: Porphobilinogen => Hydroxymethylbilane. Reaction R00084 (hemC), as in step 4 of reaction sequence 3.
Step 6: Hydroxymethylbilane => Uroporphyrinogen III. Reaction R03165 (KJK41_16335), as in step 5 of reaction sequence 3.
Step 7: Uroporphyrinogen III => Coproporphyrinogen III. Reaction R03197 (hemE), as in step 6 of reaction sequence 3.
Step 8: Coproporphyrinogen III => Protoporphyrinogen IX. Coproporphyrinogen III + 2 S-Adenosyl-L-methionine <=> Protoporphyrinogen IX + 2 CO2 + 2 L-Methionine + 2 5'-Deoxyadenosine (R06895, EC 1.3.98.3). Catalysed by oxygen-independent coproporphyrinogen III oxidase: KJK41_07035, KJK41_15645.

Name of this pathway: Biosynthesis of cofactors - Bacillus haikouensis
KEGG pathway bhai01240
Class: Pathway map
